Pseudomonas_aeruginosa_T38079_SEED_model (liaochen1988/Source_code_for_Pseudomonas_Metabolomics_Paper): Anthocyanin biosynthesis
Organism: Pseudomonas aeruginosa
6 reactions and 1 gene.
The model file names no subsystems; reactions are grouped by the subsystem or pathway that their identifiers have in BiGG, VMH, KEGG or MetaCyc, so a group may be only a fragment of its pathway.

1. hydroxycinnamoyl CoA anthocyanidin 3 5 diglucoside 5 O glucoside 6 O hydroxycinnamoyltransferase (rxn07670_c0), EC 2.3.1.153
   4-Coumaroyl-CoA + Pelargonin ⇌ CoA + Pelargonidin 3-O-beta-D-glucoside 5-O-(6-coumaroyl-beta-D-glucoside)  (cytosol_0)
   Genes: fig|287.6628.peg.6421

2. hydroxycinnamoyl CoA anthocyanidin 3 5 diglucoside 5 O glucoside 6 O hydroxycinnamoyltransferase (rxn07721_c0), EC 2.3.1.153
   Caffeoyl-CoA + Cyanin ⇌ CoA + Cyanidin 3-glucoside 5-caffeoylglucoside  (cytosol_0)
   Genes: fig|287.6628.peg.6421

3. hydroxycinnamoyl CoA anthocyanidin 3 5 diglucoside 5 O glucoside 6 O hydroxycinnamoyltransferase (rxn07734_c0), EC 2.3.1.153
   Caffeoyl-CoA + Delphin ⇌ CoA + Delphinidin 3-glucoside 5-caffoyl-glucoside  (cytosol_0)
   Genes: fig|287.6628.peg.6421

4. hydroxycinnamoyl CoA anthocyanidin 3 5 diglucoside 5 O glucoside 6 O hydroxycinnamoyltransferase (rxn07673_c0), EC 2.3.1.153
   4-Coumaroyl-CoA + Delphin ⇌ CoA + Delphinidin 3-O-beta-D-glucoside 5-O-(6-coumaroyl-beta-D-glucoside)  (cytosol_0)
   Genes: fig|287.6628.peg.6421

5. hydroxycinnamoyl CoA anthocyanidin 3 5 diglucoside 5 O glucoside 6 O hydroxycinnamoyltransferase (rxn07720_c0), EC 2.3.1.153
   Caffeoyl-CoA + Pelargonin ⇌ CoA + Pelargonidin 3-glucoside 5-caffeoylglucoside  (cytosol_0)
   Genes: fig|287.6628.peg.6421

6. hydroxycinnamoyl CoA anthocyanidin 3 5 diglucoside 5 O glucoside 6 O hydroxycinnamoyltransferase (rxn07672_c0), EC 2.3.1.153
   4-Coumaroyl-CoA + Cyanin ⇌ CoA + Cyanidin 3-O-beta-D-glucoside 5-O-(6-coumaroyl-beta-D-glucoside)  (cytosol_0)
   Genes: fig|287.6628.peg.6421